A KEGG organism pathway
Organism: Staphylococcus piscifermentans (Prokaryotes > Bacteria > Bacilli > Staphylococcus)
Derived from the reference map by orthology, which does not show that the pathway is active here.
Only part of this genome's gene assignments is listed here.

Reaction sequence 1
(1) Sulfate => Adenylyl sulfate. ATP + Sulfate <=> Diphosphate + Adenylyl sulfate (R00529, EC 2.7.7.4). Catalysed by sulfate adenylyltransferase: sat (SAMEA4384060_2464).
(2) Adenylyl sulfate => 3'-Phosphoadenylyl sulfate. ATP + Adenylyl sulfate <=> ADP + 3'-Phosphoadenylyl sulfate (R00509, EC 2.7.1.25). Catalysed by adenylylsulfate kinase: cysC (SAMEA4384060_2463).
(3) 3'-Phosphoadenylyl sulfate => Sulfite. Thioredoxin + 3'-Phosphoadenylyl sulfate <=> Thioredoxin disulfide + Sulfite + Adenosine 3',5'-bisphosphate (R02021, EC 1.8.4.8). Catalysed by phosphoadenosine phosphosulfate reductase: cysH (SAMEA4384060_2469).
(4) Sulfite => Hydrogen sulfide. Hydrogen sulfide + 3 NADP+ + 3 H2O <=> Sulfite + 3 NADPH + 3 H+ (R00858, EC 1.8.1.2). Catalysed by sulfite reductase (NADPH) flavoprotein alpha-component: cysJ (SAMEA4384060_2468); sulfite reductase (NADPH) hemoprotein beta-component: cysI (SAMEA4384060_2467).

Further reactions
  Hydrogen sulfide => L-Cysteine. O-Acetyl-L-serine + Hydrogen sulfide <=> L-Cysteine + Acetate (R00897, EC 2.5.1.47). Catalysed by cysteine synthase: cysK (SAMEA4384060_2377).

Name of this pathway: Sulfur cycle - Staphylococcus piscifermentans
KEGG pathway spic01320
Class: Pathway map

Sulfur is one of the six most common chemical elements CHNOPS that constitute living organisms. This map shows a biogeochemical cycle of sulfur compounds and how different microorganisms are responsible for chemical transformations under different environments including atmospheric, hydrospheric and lithospheric environments. Details of chemical reactions and responsible enzymes are shown in map00920 for Sulfur metabolism. Here chemical transformations are represented by KEGG modules, including sulfur reduction from elemental sulfur to hydrogen sulfide by sulfur-reducing bacteria and archaea, sulfide oxidation from hydrogen sulfide to elemental sulfur by sulfur-oxidizing phototrophs, sulfur oxidataion from thiosulfate to sulfate by sulfur-oxidizing chemotrophs, dissimilatory sulfate reduction by sulfate-reducing bacteria and archaea, and assimilatory sulfate reduction by both prokaryotes and eukaryotes excluding animals.

Modules complete in this genome
  Cysteine biosynthesis, serine => cysteine (M00021)
  Assimilatory sulfate reduction, sulfate => H2S (M00176)
